Exchange and demand reactions in an organism or community that the file does not name
Subsystem of iEC1364_W_unique_nar7glu (ivanmm25/FLYCOP_tools), a genome-scale metabolic model of an organism or community that the file does not name. It holds 186 reactions.

Boundary reactions, extracellular space, leaves the system: Core oligosaccharide lipid A; Core oligosaccharide lipid A diphosphate; Coprogen; Coprogen unloaded (no Fe(III)); Fe(III)dicitrate; D-Carnitine; Ferric 2,3-dihydroxybenzoylserine; Fe(III)hydroxamate; Fe(III)hydoxamate, unloaded; Cu+; Ferrichrome minus Fe(III); Fe-enterobactin; Hydrogen cyanide; Generic ferrioxamine-Fe-III; Ferroxamine minus Fe(3); D-Cysteine; Fructoselysine; L-Cysteine; L-Fucose; D-Allose; N-Acetyl-D-glucosamine(anhydrous)N-Acetylmuramic acid; L-Arabinose; Aerobactin minus Fe3; Aerobactin; L-Arginine; L-Ascorbate; Fusidic acid; D-Glucose 1-phosphate; Sn-Glycero-3-phosphocholine; Sn-Glycero-3-phosphoethanolamine; Glycerophosphoglycerol; Sn-Glycero-3-phospho-1-inositol; Glycerophosphoserine; Beta D-Galactose; L-Asparagine; Alpha-D-Galactose 1-phosphate; L-Aspartate; DAMP; D-Galactarate; D-Galactonate; Decanoate (n-C10:0); L-Galactonate; DCMP; D-Glucosamine 6-phosphate; GDP; D-Glucose; Chloramphenicol; D-Glucuronate 1-phosphate; L-Glutamine; L-Glutamate; DGMP; D-Glyceraldehyde; (R)-Glycerate; Glycerol 2-phosphate; Dihydroxyacetone; DIMP C10H12N4O7P; GMP; (R)-Propane-1,2-diol; (S)-Propane-1,2-diol; 1,4-alpha-D-glucan; Hepta-acylated core oligosaccharide lipid A (E. coli); 2',3'-Cyclic AMP; Hepta-acylated KDO(2)-lipid (A); 2',3'-Cyclic CMP; 2',3'-Cyclic GMP; 2',3'-Cyclic UMP; Hexadecenoate (n-C16:1); 2,3-diaminopropionate; Doxorubicin; Meso-2,6-Diaminoheptanedioate; L-Histidine; L-Homoserine; Hexanoate (n-C6:0); 3,4-Dihydroxyphenylacetaldehyde; 3 AMP; 3 CMP; Guanosine 3 phosphate; 3-hydroxycinnamic acid; 3-Hydroxypropanoate; DUMP; 3-(3-hydroxy-phenyl)propionate; 3 UMP; L-Idonate; (enterobacterial common antigen)x4 core oligosaccharide lipid A; 5-Dehydro-D-gluconate; L-Isoleucine; IMP; 5-Methylthio-D-ribose; Phosphoethanolamine KDO(2)-lipid (A); L-alanine-D-glutamate; L-alanine-D-glutamate-meso-2,6-diaminoheptanedioate; L-alanine-D-glutamate-meso-2,6-diaminoheptanedioate-D-alanine; Enterochelin; L-alanine-L-glutamate; KDO(2)-lipid IV(A); D-Lactate; L-Lactate; N-Acetyl-D-galactosamine 1-phosphate; L-Leucine; KDO(2)-lipid (A); Cold adapted KDO(2)-lipid (A); N-Acetyl-D-glucosamine 1-phosphate; N-Acetylmuramate; Lipoate; L-Lysine; L-Lyxose; D-Malate; L-Malate; 4-Amino-4-deoxy-L-arabinose modified core oligosaccharide lipid A; O-Acetyl-L-serine; D-Fructose 6-phosphate; Silver; Maltopentaose; Agmatine; Maltotetraose; Beta-Alanine; D-Alanine; L-Alanine; 2(alpha-D-Mannosyl)-D-glycerate; D-Methionine; L-Methionine; L-methionine-R-sulfoxide; L-Methionine Sulfoxide; Minocycline; Myo-Inositol hexakisphosphate; S-Methyl-L-methionine; Sulfur dioxide; D-tartrate; L-tartrate; Thiocyanate; L-Threonine; L-Threonine O-3-phosphate; Novobiocin; (O16 antigen)x4 core oligosaccharide lipid A; Superoxide anion; L-Tryptophan; Octanoate (n-C8:0); Tetradecenoate (n-C14:1); Tetracycline; Phenylacetaldehyde; L-Tyrosine; Phosphotyrosine; L-Phenylalanine; (R)-Pantothenate; UDP-N-acetyl-D-glucosamine; UDP-N-acetyl-D-galactosamine; UDPglucose; UDPgalactose; UDP-D-glucuronate; L-Proline.
Boundary reactions, extracellular space, leaves the system: UMP; L-Prolinylglycine; Psicoselysine; O-Phospho-L-serine; L-Valine; Xanthosine 5'-phosphate; Quinate; D-Xylose; L-Xylulose; Alpha-D-Ribose 5-phosphate; Rifampin; D-Ribose; D-Sorbitol; D-Serine; L-Serine; 3 Hydroxyphenylacetic acid; 3 Nitrotyramine; 4 Hydroxyphenylacetic acid; 6 Aminopenicillanic acid; 2 3 2'3' Tetrakis beta hydroxymyristoyl D glucosaminyl 1 6 beta D glucosamine 1 4' bisphosphate; O6 antigen x4 core oligosaccharide lipid A; Penicillin G; D Arabinose; trans 4 Hydroxycinnamate e.
Boundary reactions, cytosol, leaves the system: P-Cresol; 5'-deoxyribose; Aminoacetaldehyde; S-Adenosyl-4-methylthio-2-oxobutanoate; (2R,4S)-2-methyl-2,3,3,4-tetrahydroxytetrahydrofuran; Oxamate; 4-Hydroxy-benzyl alcohol; 4-hydroxy-5-methyl-3(2H)-furanone.
Boundary reactions, extracellular space, both ways: Selenite; Tungstate; Naringenin; Naringenin 7-O-D-glucoside (prunin).